Aminoacyl-tRNA biosynthesis in Xanthomonas oryzae pv. oryzae (strain KACC10331 / KXO85)
Subsystem of Path2Models BMID000000141611, a genome-scale metabolic model of Xanthomonas oryzae pv. oryzae (strain KACC10331 / KXO85). It holds 21 reactions and 23 genes.
The model assigns no subsystems; reactions are grouped by the KEGG pathway of their KEGG reaction, so a group may be only a fragment of its pathway. Arrows are two-way because the pipeline did not curate directions.

- (6S)-5,6,7,8-tetrahydrofolate + N-formylmethionyl-tRNA(fMet) ⇌ 10-formyltetrahydrofolate(2-) + Met-tRNA(Met) in the intracellular. 10-Formyltetrahydrofolate:L-methionyl-tRNA N-formyltransferase (EC 2.1.2.9), encoded by XOO0586.
- H(+) + diphosphate(3-) + AMP + Met-tRNA(Met) ⇌ ATP + L-methionine zwitterion + tRNA(Met) in the intracellular. L-Methionine:tRNAMet ligase (AMP-forming) (EC 6.1.1.10), encoded by XOO1924.
- ATP + L-glutamate + tRNA(Glu) ⇌ diphosphate(3-) + AMP + L-glutamyl-tRNA(Glu) in the intracellular. L-glutamate:tRNA(Glu) ligase (AMP-forming) (EC 6.1.1.17, 6.1.1.24), encoded by XOO1504.
- H(+) + diphosphate(3-) + AMP + L-isoleucyl-tRNA(Ile) ⇌ L-isoleucine zwitterion + ATP + tRNA(Ile) in the intracellular. L-Isoleucine:tRNA(Ile) ligase (AMP-forming) (EC 6.1.1.5), encoded by XOO1626.
- H(+) + diphosphate(3-) + AMP + Asn-tRNA(Asn) ⇌ L-asparagine zwitterion + ATP + tRNA(Asn) in the intracellular. L-Asparagine:tRNA(Asn) ligase (AMP-forming) (EC 6.1.1.22), encoded by XOO2418.
- H(+) + diphosphate(3-) + AMP + L-histidyl-tRNA(His) ⇌ L-histidine zwitterion + ATP + tRNA(His) in the intracellular. L-Histidine:tRNA(His) ligase (AMP-forming) (EC 6.1.1.21), encoded by XOO2251.
- H(+) + diphosphate(3-) + AMP + L-phenylalanyl-tRNA(Phe) ⇌ ATP + tRNA(Phe) + L-phenylalanine in the intracellular. L-Phenylalanine:tRNA(Ala) ligase (AMP-forming) (EC 6.1.1.20), encoded by XOO3182 or XOO3183.
- 2 H(+) + diphosphate(3-) + AMP + Arg-tRNA(Arg) ⇌ ATP + L-argininium(1+) + tRNA(Arg) in the intracellular. L-Arginine:tRNA(Arg) ligase (AMP-forming) (EC 6.1.1.19), encoded by XOO0494.
- H(+) + diphosphate(3-) + AMP + Gln-tRNA(Gln) ⇌ ATP + L-glutamine zwitterion + tRNA(Gln) in the intracellular. L-Glutamine:tRNA(Gln) ligase (AMP-forming) (EC 6.1.1.18), encoded by XOO3713.
- H(+) + ATP + L-cysteine zwitterion + tRNA(Cys) ⇌ diphosphate(3-) + AMP + L-cysteinyl-tRNA(Cys) in the intracellular. L-Cysteine:tRNA(Cys) ligase (AMP-forming) (EC 6.1.1.16), encoded by XOO2678.
- H(+) + diphosphate(3-) + AMP + glycyl-tRNA(Gly) ⇌ glycine + ATP + tRNA(Gly) in the intracellular. glycine:tRNA(Gly) ligase (AMP-forming) (EC 6.1.1.14), encoded by XOO4398 or XOO4399.
- ATP + L-aspartate(1-) + tRNA(Asp) ⇌ diphosphate(3-) + AMP + L-aspartyl-tRNA(Asn) in the intracellular. L-Aspartate:tRNA(Asp) ligase (AMP-forming) (EC 6.1.1.12, 6.1.1.23), encoded by XOO1656.
- H(+) + diphosphate(3-) + AMP + L-seryl-tRNA(Ser) ⇌ ATP + L-serine + tRNA(Ser) in the intracellular. L-Serine:tRNA(Ser) ligase (AMP-forming) (EC 6.1.1.11), encoded by XOO2116.
- H(+) + ATP + L-serine + tRNA(Sec) ⇌ diphosphate(3-) + AMP + L-seryl-tRNA(Sec) in the intracellular. L-serine:tRNASec ligase (AMP-forming) (EC 6.1.1.11), encoded by XOO2116.
- H(+) + diphosphate(3-) + AMP + L-valyl-tRNA(Val) ⇌ L-valine zwitterion + ATP + tRNA(Val) in the intracellular. L-Valine:tRNAVal ligase (AMP-forming) (EC 6.1.1.9), encoded by XOO0831.
- H(+) + diphosphate(3-) + AMP + Ala-tRNA(Ala) ⇌ ATP + L-alanine zwitterion + tRNA(Ala) in the intracellular. L-Alanine:tRNA(Ala) ligase (AMP-forming) (EC 6.1.1.7), encoded by XOO2939.
- H(+) + ATP + L-lysinium(1+) + MNXM95609 ⇌ diphosphate(3-) + AMP + L-lysyl-tRNA(Lys) in the intracellular. L-Lysine:tRNALys ligase (AMP-forming) (EC 6.1.1.6), encoded by XOO2409 or XOO2872.
- H(+) + diphosphate(3-) + AMP + Leu-tRNA(Leu) ⇌ L-leucine zwitterion + ATP + tRNA(Leu) in the intracellular. L-Leucine:tRNA(Leu) ligase (AMP-forming) (EC 6.1.1.4), encoded by XOO3329.
- H(+) + diphosphate(3-) + AMP + L-threonyl-tRNA(Thr) ⇌ L-threonine zwitterion + ATP + tRNA(Thr) in the intracellular. L-Threonine:tRNA(Thr) ligase (AMP-forming) (EC 6.1.1.3), encoded by XOO3187.
- H(+) + diphosphate(3-) + AMP + L-tryptophyl-tRNA(Trp) ⇌ ATP + tRNA(Trp) + L-tryptophan zwitterion in the intracellular. L-Tryptophan -tRNA(Trp) ligase (AMP-forming) (EC 6.1.1.2), encoded by XOO0437.
- H(+) + diphosphate(3-) + AMP + L-prolyl-tRNA(Pro) ⇌ L-proline + ATP + tRNA(Pro) in the intracellular. L-proline:tRNA(Pro) ligase (AMP-forming) (EC 6.1.1.15), encoded by XOO0809.